Biotin metabolism in Lactococcus lactis subsp. cremoris (strain SK11)
Subsystem of Path2Models BMID000000141638, a genome-scale metabolic model of Lactococcus lactis subsp. cremoris (strain SK11). It holds 10 reactions and 9 genes.
The model assigns no subsystems; reactions are grouped by the KEGG pathway of their KEGG reaction, so a group may be only a fragment of its pathway. Arrows are two-way because the pipeline did not curate directions.

1. Biotinyl-5'-AMP:apo-[carboxylase] ligase (AMP-forming) (MNXR48741_i), EC 6.3.4.10, 6.3.4.11, 6.3.4.15, 6.3.4.9
   H(+) + AMP + Holo-[carboxylase] <=> biotinyl-5'-AMP + Apo-[carboxylase]  (intracellular)
   Genes: LACR_1952

2. biotin:CoA ligase (AMP-forming) (MNXR934_i), EC 6.2.1.11, 6.3.4.10, 6.3.4.11, 6.3.4.15, 6.3.4.9
   H(+) + ATP + biotin <=> diphosphate(3-) + biotinyl-5'-AMP  (intracellular)
   Genes: LACR_1952

3. 3-hydroxyglutaryl-[acp]-methyl-ester:NADP+ oxidoreductase (MNXR61368_i), EC 1.1.1.100
   H(+) + NADPH + 3-Ketoglutaryl-[acp] methyl ester <=> NADP(+) + 3-Hydroxyglutaryl-[acp] methyl ester  (intracellular)
   Genes: LACR_0824 or LACR_0845 or LACR_1474 or LACR_1960

4. 3-hydroxyglutaryl-[acp]-methyl-ester hydro-lyase (MNXR61369_i), EC 4.2.1.59
   H2O + Enoylglutaryl-[acp] methyl ester <=> 3-Hydroxyglutaryl-[acp] methyl ester  (intracellular)
   Genes: LACR_0586 or LACR_0827

5. glutaryl-[acp]-methyl-ester:NADP+ oxidoreductase (MNXR61370_i), EC 1.3.1.10
   H(+) + NADPH + Enoylglutaryl-[acp] methyl ester <=> NADP(+) + Glutaryl-[acp] methyl ester  (intracellular)
   Genes: LACR_0587

6. glutaryl-[acp]-methyl-ester:malonyl-[acyl-carrier protein] C-acyltransferase (decarboxylating) (MNXR61371_i), EC 2.3.1.179, 2.3.1.41
   CO(2) + holo-[acyl-carrier protein] + 3-Ketopimeloyl-[acp] methyl ester <=> carboxyacetyl-[acyl-carrier protein] + Glutaryl-[acp] methyl ester  (intracellular)
   Genes: LACR_0825

7. malonyl-[acyl-carrier protein]-methyl-ester:malonyl-[acyl-carrier protein] C-acyltransferase (MNXR61367_i), EC 2.3.1.179, 2.3.1.41
   CO(2) + holo-[acyl-carrier protein] + 3-Ketoglutaryl-[acp] methyl ester <=> carboxyacetyl-[acyl-carrier protein] + Malonyl-[acp] methyl ester  (intracellular)
   Genes: LACR_0825

8. 3-hydroxypimeloyl-[acp]-methyl-ester:NADP+ oxidoreductase (MNXR61372_i), EC 1.1.1.100
   H(+) + NADPH + 3-Ketopimeloyl-[acp] methyl ester <=> NADP(+) + 3-Hydroxypimeloyl-[acp] methyl ester  (intracellular)
   Genes: LACR_0824 or LACR_0845 or LACR_1474 or LACR_1960

9. 3-hydroxypimeloyl-[acp]-methyl-ester hydro-lyase (MNXR61373_i), EC 4.2.1.59
   H2O + Enoylpimeloyl-[acp] methyl ester <=> 3-Hydroxypimeloyl-[acp] methyl ester  (intracellular)
   Genes: LACR_0586 or LACR_0827

10. pimelyl-[acyl-carrier protein]-methyl-ester:NADP+ oxidoreductase (MNXR61374_i), EC 1.3.1.10
   H(+) + NADPH + Enoylpimeloyl-[acp] methyl ester <=> Pimelyl-[acyl-carrier protein] methyl ester + NADP(+)  (intracellular)
   Genes: LACR_0587

Genes: LACR_1952, LACR_0824, LACR_0845, LACR_1474, LACR_1960, LACR_0586, LACR_0827, LACR_0587, LACR_0825